# Biosynthesis of secondary metabolites - Colletotrichum lupini (part 1 of 3)
KEGG pathway clup01110
Organism: Colletotrichum lupini (Eukaryotes > Fungi > Ascomycetes > Sordariomycetes)
The steps and any description are KEGG's general ones. This genome's genes are matched to them by orthology.
Only part of this genome's gene assignments is listed here.
Class: Pathway map

Ergocalciferol biosynthesis, FPP => ergosterol/ergocalciferol (module M00102, complete in this genome)
(1) trans,trans-Farnesyl diphosphate <=> Presqualene diphosphate. 2 trans,trans-Farnesyl diphosphate <=> Diphosphate + Presqualene diphosphate (R00702, EC 2.5.1.21). Catalysed by farnesyl-diphosphate farnesyltransferase: CLUP02_14275.
(2) Presqualene diphosphate <=> Squalene. Presqualene diphosphate + NADPH + H+ <=> Diphosphate + Squalene + NADP+ (R02872, EC 2.5.1.21). Catalysed by farnesyl-diphosphate farnesyltransferase: CLUP02_14275.
(3) Squalene <=> (S)-2,3-Epoxysqualene. Squalene + Oxygen + [Reduced NADPH---hemoprotein reductase] <=> (S)-2,3-Epoxysqualene + [Oxidized NADPH---hemoprotein reductase] + H2O (R02874, EC 1.14.14.17). Catalysed by squalene monooxygenase: CLUP02_15020.
(4) (S)-2,3-Epoxysqualene <=> Lanosterol (R03199, EC 5.4.99.7). Catalysed by lanosterol synthase: CLUP02_07513.
(5) Lanosterol <=> 4,4-Dimethyl-5alpha-cholesta-8,14,24-trien-3beta-ol. Lanosterol + 3 [Reduced NADPH---hemoprotein reductase] + 3 Oxygen <=> 4,4-Dimethyl-5alpha-cholesta-8,14,24-trien-3beta-ol + Formate + 3 [Oxidized NADPH---hemoprotein reductase] + 4 H2O (R05640, EC 1.14.14.154). Catalysed by sterol 14alpha-demethylase: CLUP02_05423.
(6) 4,4-Dimethyl-5alpha-cholesta-8,14,24-trien-3beta-ol <=> 14-Demethyllanosterol. 14-Demethyllanosterol + NADP+ <=> 4,4-Dimethyl-5alpha-cholesta-8,14,24-trien-3beta-ol + NADPH + H+ (R05639, EC 1.3.1.70). Catalysed by Delta14-sterol reductase: CLUP02_04618, CLUP02_11187.
(7) 14-Demethyllanosterol <=> 4alpha-Methylzymosterol-4-carboxylate. 14-Demethyllanosterol + 6 Ferrocytochrome b5 + 3 Oxygen + 6 H+ <=> 4alpha-Methylzymosterol-4-carboxylate + 6 Ferricytochrome b5 + 4 H2O (R07509, EC 1.14.18.9). Catalysed by methylsterol monooxygenase: CLUP02_09593, CLUP02_15014.
(8) 4alpha-Methylzymosterol-4-carboxylate <=> 3-Keto-4-methylzymosterol. 4alpha-Methylzymosterol-4-carboxylate + NADP+ <=> 3-Keto-4-methylzymosterol + NADPH + H+ + CO2 (R07494, EC 1.1.1.170). Catalysed by sterol-4alpha-carboxylate 3-dehydrogenase (decarboxylating): CLUP02_05522, CLUP02_09790.
(9) 3-Keto-4-methylzymosterol <=> 4alpha-Methylzymosterol. 3-Keto-4-methylzymosterol + NADPH + H+ <=> 4alpha-Methylzymosterol + NADP+ (R07495, EC 1.1.1.270). Catalysed by 3-keto steroid reductase: CLUP02_00244.
(10) 4alpha-Methylzymosterol <=> 4alpha-Carboxy-5alpha-cholesta-8,24-dien-3beta-ol. 4alpha-Methylzymosterol + 6 Ferrocytochrome b5 + 3 Oxygen + 6 H+ <=> 4alpha-Carboxy-5alpha-cholesta-8,24-dien-3beta-ol + 6 Ferricytochrome b5 + 4 H2O (R12403, EC 1.14.18.9). Catalysed by methylsterol monooxygenase: CLUP02_09593, CLUP02_15014.
(11) 4alpha-Carboxy-5alpha-cholesta-8,24-dien-3beta-ol <=> Zymosterone. 4alpha-Carboxy-5alpha-cholesta-8,24-dien-3beta-ol + NADP+ <=> Zymosterone + NADPH + H+ + CO2 (R12404, EC 1.1.1.170). Catalysed by sterol-4alpha-carboxylate 3-dehydrogenase (decarboxylating): CLUP02_05522, CLUP02_09790.
(12) Zymosterone <=> Zymosterol. Zymosterone + NADPH + H+ <=> Zymosterol + NADP+ (R12405, EC 1.1.1.270). Catalysed by 3-keto steroid reductase: CLUP02_00244.
(13) Zymosterol <=> Fecosterol. S-Adenosyl-L-methionine + Zymosterol <=> S-Adenosyl-L-homocysteine + Fecosterol (R04427, EC 2.1.1.41). Catalysed by sterol 24-C-methyltransferase: CLUP02_08421, CLUP02_11674, CLUP02_11681.
(14) Fecosterol <=> Episterol (R07497). Catalysed by C-8 sterol isomerase: CLUP02_07862.
(15) Episterol <=> 5-Dehydroepisterol. Episterol + 2 Ferrocytochrome b5 + Oxygen + 2 H+ <=> 5-Dehydroepisterol + 2 Ferricytochrome b5 + 2 H2O (R07491, EC 1.14.19.20). Catalysed by Delta7-sterol 5-desaturase: CLUP02_03571.
(16) 5-Dehydroepisterol <=> Ergosta-5,7,22,24(28)-tetraen-3beta-ol. 5-Dehydroepisterol + NADPH + H+ + Oxygen <=> Ergosta-5,7,22,24(28)-tetraen-3beta-ol + NADP+ + 2 H2O (R07506, EC 1.14.19.41). Catalysed by sterol 22-desaturase: CLUP02_04776, CLUP02_14903.
(17) Ergosta-5,7,22,24(28)-tetraen-3beta-ol <=> Ergosterol. Ergosterol + NADP+ <=> Ergosta-5,7,22,24(28)-tetraen-3beta-ol + NADPH + H+ (R05641, EC 1.3.1.71). Catalysed by Delta24(24(1))-sterol reductase: CLUP02_11139.
(18) Ergosterol => Vitamin D2. Ergosterol + hn <=> Vitamin D2 (R03677). Non-enzymatic.

Histidine biosynthesis, PRPP => histidine (module M00026, complete in this genome)
(1) 5-Phospho-alpha-D-ribose 1-diphosphate <=> 1-(5-Phospho-D-ribosyl)-ATP. 1-(5-Phospho-D-ribosyl)-ATP + Diphosphate <=> ATP + 5-Phospho-alpha-D-ribose 1-diphosphate (R01071, EC 2.4.2.17). Catalysed by ATP phosphoribosyltransferase: CLUP02_06024.
(2) 1-(5-Phospho-D-ribosyl)-ATP <=> Phosphoribosyl-AMP. 1-(5-Phospho-D-ribosyl)-ATP + H2O <=> Phosphoribosyl-AMP + Diphosphate (R04035, EC 3.6.1.31). Catalysed by phosphoribosyl-ATP pyrophosphohydrolase / phosphoribosyl-AMP cyclohydrolase / histidinol dehydrogenase: CLUP02_13698.
(3) Phosphoribosyl-AMP <=> 5-(5-Phospho-D-ribosylaminoformimino)-1-(5-phosphoribosyl)-imidazole-4-carboxamide. Phosphoribosyl-AMP + H2O <=> 5-(5-Phospho-D-ribosylaminoformimino)-1-(5-phosphoribosyl)-imidazole-4-carboxamide (R04037, EC 3.5.4.19). Catalysed by phosphoribosyl-ATP pyrophosphohydrolase / phosphoribosyl-AMP cyclohydrolase / histidinol dehydrogenase: CLUP02_13698.
(4) 5-(5-Phospho-D-ribosylaminoformimino)-1-(5-phosphoribosyl)-imidazole-4-carboxamide <=> N-(5'-Phospho-D-1'-ribulosylformimino)-5-amino-1-(5''-phospho-D-ribosyl)-4-imidazolecarboxamide (R04640, EC 5.3.1.16). Catalysed by phosphoribosylformimino-5-aminoimidazole carboxamide ribotide isomerase: CLUP02_03964.
(5) N-(5'-Phospho-D-1'-ribulosylformimino)-5-amino-1-(5''-phospho-D-ribosyl)-4-imidazolecarboxamide <=> D-erythro-1-(Imidazol-4-yl)glycerol 3-phosphate. N-(5'-Phospho-D-1'-ribulosylformimino)-5-amino-1-(5''-phospho-D-ribosyl)-4-imidazolecarboxamide + L-Glutamine <=> D-erythro-1-(Imidazol-4-yl)glycerol 3-phosphate + 1-(5'-Phosphoribosyl)-5-amino-4-imidazolecarboxamide + L-Glutamate (R04558, EC 4.3.2.10). Catalysed by imidazole glycerol-phosphate synthase: CLUP02_10440.
(6) D-erythro-1-(Imidazol-4-yl)glycerol 3-phosphate <=> 3-(Imidazol-4-yl)-2-oxopropyl phosphate. D-erythro-1-(Imidazol-4-yl)glycerol 3-phosphate <=> 3-(Imidazol-4-yl)-2-oxopropyl phosphate + H2O (R03457, EC 4.2.1.19). Catalysed by imidazoleglycerol-phosphate dehydratase: CLUP02_08109.
(7) 3-(Imidazol-4-yl)-2-oxopropyl phosphate <=> L-Histidinol phosphate. L-Histidinol phosphate + 2-Oxoglutarate <=> 3-(Imidazol-4-yl)-2-oxopropyl phosphate + L-Glutamate (R03243, EC 2.6.1.9). Catalysed by histidinol-phosphate aminotransferase: CLUP02_17512.
(8) L-Histidinol phosphate <=> L-Histidinol. L-Histidinol phosphate + H2O <=> L-Histidinol + Orthophosphate (R03013, EC 3.1.3.15). Catalysed by histidinol-phosphatase (PHP family): CLUP02_15219.
(9) L-Histidinol <=> L-Histidinal. L-Histidinol + NAD+ <=> L-Histidinal + NADH + H+ (R03012, EC 1.1.1.23). Catalysed by histidinol dehydrogenase: CLUP02_02032; phosphoribosyl-ATP pyrophosphohydrolase / phosphoribosyl-AMP cyclohydrolase / histidinol dehydrogenase: CLUP02_13698.
(10) L-Histidinal <=> L-Histidine. L-Histidinal + H2O + NAD+ <=> L-Histidine + NADH + H+ (R01163, EC 1.1.1.23). Catalysed by histidinol dehydrogenase: CLUP02_02032; phosphoribosyl-ATP pyrophosphohydrolase / phosphoribosyl-AMP cyclohydrolase / histidinol dehydrogenase: CLUP02_13698.

Shikimate pathway, phosphoenolpyruvate + erythrose-4P => chorismate (module M00022, complete in this genome)
(1) Phosphoenolpyruvate + D-Erythrose 4-phosphate <=> 2-Dehydro-3-deoxy-D-arabino-heptonate 7-phosphate. Phosphoenolpyruvate + D-Erythrose 4-phosphate + H2O <=> 2-Dehydro-3-deoxy-D-arabino-heptonate 7-phosphate + Orthophosphate (R01826, EC 2.5.1.54). Catalysed by 3-deoxy-7-phosphoheptulonate synthase: CLUP02_05697, CLUP02_16873.
(2) 2-Dehydro-3-deoxy-D-arabino-heptonate 7-phosphate <=> 3-Dehydroquinate. 2-Dehydro-3-deoxy-D-arabino-heptonate 7-phosphate <=> 3-Dehydroquinate + Orthophosphate (R03083, EC 4.2.3.4). Catalysed by 3-dehydroquinate synthase: CLUP02_15190; pentafunctional AROM polypeptide: CLUP02_00963.
(3) 3-Dehydroquinate <=> 3-Dehydroshikimate. 3-Dehydroquinate <=> 3-Dehydroshikimate + H2O (R03084, EC 4.2.1.10). Catalysed by 3-dehydroquinate dehydratase I: CLUP02_10588; 3-dehydroquinate dehydratase II: CLUP02_09227; pentafunctional AROM polypeptide: CLUP02_00963.
(4) 3-Dehydroshikimate <=> Shikimate. Shikimate + NADP+ <=> 3-Dehydroshikimate + NADPH + H+ (R02413, EC 1.1.1.25). Catalysed by pentafunctional AROM polypeptide: CLUP02_00963.
(5) Shikimate <=> Shikimate 3-phosphate. ATP + Shikimate <=> ADP + Shikimate 3-phosphate (R02412, EC 2.7.1.71). Catalysed by pentafunctional AROM polypeptide: CLUP02_00963.
(6) Shikimate 3-phosphate <=> 5-O-(1-Carboxyvinyl)-3-phosphoshikimate. Phosphoenolpyruvate + Shikimate 3-phosphate <=> Orthophosphate + 5-O-(1-Carboxyvinyl)-3-phosphoshikimate (R03460, EC 2.5.1.19). Catalysed by pentafunctional AROM polypeptide: CLUP02_00963.
(7) 5-O-(1-Carboxyvinyl)-3-phosphoshikimate <=> Chorismate. 5-O-(1-Carboxyvinyl)-3-phosphoshikimate <=> Chorismate + Orthophosphate (R01714, EC 4.2.3.5). Catalysed by chorismate synthase: CLUP02_02102.

Tryptophan biosynthesis, chorismate => tryptophan (module M00023, complete in this genome)
(1) Chorismate <=> Anthranilate. Chorismate + Ammonia <=> Anthranilate + Pyruvate + H2O (R00985, EC 4.1.3.27). Catalysed by anthranilate synthase component I: CLUP02_01328; anthranilate synthase / indole-3-glycerol phosphate synthase / phosphoribosylanthranilate isomerase: CLUP02_03239. Alternatively: Chorismate + L-Glutamine <=> Anthranilate + Pyruvate + L-Glutamate (R00986, EC 4.1.3.27). Catalysed by anthranilate synthase component I: CLUP02_01328; anthranilate synthase / indole-3-glycerol phosphate synthase / phosphoribosylanthranilate isomerase: CLUP02_03239.
(2) Anthranilate <=> N-(5-Phospho-D-ribosyl)anthranilate. N-(5-Phospho-D-ribosyl)anthranilate + Diphosphate <=> Anthranilate + 5-Phospho-alpha-D-ribose 1-diphosphate (R01073, EC 2.4.2.18). Catalysed by anthranilate phosphoribosyltransferase: CLUP02_05145.
(3) N-(5-Phospho-D-ribosyl)anthranilate <=> 1-(2-Carboxyphenylamino)-1-deoxy-D-ribulose 5-phosphate (R03509, EC 5.3.1.24). Catalysed by anthranilate synthase / indole-3-glycerol phosphate synthase / phosphoribosylanthranilate isomerase: CLUP02_03239.
(4) 1-(2-Carboxyphenylamino)-1-deoxy-D-ribulose 5-phosphate <=> Indoleglycerol phosphate. 1-(2-Carboxyphenylamino)-1-deoxy-D-ribulose 5-phosphate <=> Indoleglycerol phosphate + CO2 + H2O (R03508, EC 4.1.1.48). Catalysed by anthranilate synthase / indole-3-glycerol phosphate synthase / phosphoribosylanthranilate isomerase: CLUP02_03239.
(5) Indoleglycerol phosphate <=> L-Tryptophan. L-Serine + Indoleglycerol phosphate <=> L-Tryptophan + D-Glyceraldehyde 3-phosphate + H2O (R02722, EC 4.2.1.20). Catalysed by tryptophan synthase: CLUP02_00632.

Glyoxylate cycle (module M00012, complete in this genome)
(1) Acetyl-CoA + Oxaloacetate <=> Citrate. Citrate + CoA <=> Acetyl-CoA + H2O + Oxaloacetate (R00351, EC 2.3.3.1). Catalysed by citrate synthase: CLUP02_00684, CLUP02_09417, CLUP02_15099, CLUP02_16843.
(2) Citrate <=> cis-Aconitate. Citrate <=> cis-Aconitate + H2O (R01325, EC 4.2.1.3). Catalysed by aconitate hydratase: CLUP02_12452, CLUP02_14234.
(3) cis-Aconitate <=> Isocitrate. Isocitrate <=> cis-Aconitate + H2O (R01900, EC 4.2.1.3). Catalysed by aconitate hydratase: CLUP02_12452, CLUP02_14234.
(4) Isocitrate <=> Glyoxylate. Isocitrate <=> Succinate + Glyoxylate (R00479, EC 4.1.3.1). Catalysed by isocitrate/methylisocitrate lyase: CLUP02_09416, CLUP02_10778.
(5) Acetyl-CoA + Glyoxylate <=> (S)-Malate. (S)-Malate + CoA <=> Acetyl-CoA + H2O + Glyoxylate (R00472, EC 2.3.3.9). Catalysed by malate synthase: CLUP02_08604.
(6) (S)-Malate <=> Oxaloacetate. (S)-Malate + NAD+ <=> Oxaloacetate + NADH + H+ (R00342, EC 1.1.1.37). Catalysed by malate dehydrogenase: CLUP02_03575, CLUP02_07003, CLUP02_15872.

Threonine biosynthesis, aspartate => homoserine => threonine (module M00018, complete in this genome)
(1) L-Aspartate <=> 4-Phospho-L-aspartate. ATP + L-Aspartate <=> ADP + 4-Phospho-L-aspartate (R00480, EC 2.7.2.4). Catalysed by aspartate kinase: CLUP02_16826.
(2) 4-Phospho-L-aspartate <=> L-Aspartate 4-semialdehyde. L-Aspartate 4-semialdehyde + Orthophosphate + NADP+ <=> 4-Phospho-L-aspartate + NADPH + H+ (R02291, EC 1.2.1.11). Catalysed by aspartate-semialdehyde dehydrogenase: CLUP02_14739.
(3) L-Aspartate 4-semialdehyde <=> L-Homoserine. L-Homoserine + NAD+ <=> L-Aspartate 4-semialdehyde + NADH + H+ (R01773, EC 1.1.1.3). Catalysed by homoserine dehydrogenase: CLUP02_16506. Alternatively: L-Homoserine + NADP+ <=> L-Aspartate 4-semialdehyde + NADPH + H+ (R01775, EC 1.1.1.3). Catalysed by homoserine dehydrogenase: CLUP02_16506.
(4) L-Homoserine <=> O-Phospho-L-homoserine. ATP + L-Homoserine <=> ADP + O-Phospho-L-homoserine (R01771, EC 2.7.1.39). Catalysed by homoserine kinase: CLUP02_11343.
(5) O-Phospho-L-homoserine <=> L-Threonine. O-Phospho-L-homoserine + H2O <=> L-Threonine + Orthophosphate (R01466, EC 4.2.3.1). Catalysed by threonine synthase: CLUP02_01409.

Lycopene biosynthesis, geranylgeranyl-PP => lycopene (module M00097, complete in this genome)
(1) Geranylgeranyl diphosphate <=> Prephytoene diphosphate. 2 Geranylgeranyl diphosphate <=> Diphosphate + Prephytoene diphosphate (R02065, EC 2.5.1.32). Catalysed by 15-cis-phytoene synthase / lycopene beta-cyclase: CLUP02_08751.
(2) Prephytoene diphosphate <=> 15-cis-Phytoene. Prephytoene diphosphate <=> Diphosphate + 15-cis-Phytoene (R04218, EC 2.5.1.32). Catalysed by 15-cis-phytoene synthase / lycopene beta-cyclase: CLUP02_08751.
(3) 15-cis-Phytoene <=> 15,9'-dicis-Phytofluene. Reaction R09653.
(4) 15,9'-dicis-Phytofluene <=> 9,15,9'-tricis-zeta-Carotene. Reaction R09654.
(5) 9,15,9'-tricis-zeta-Carotene <=> 9,9'-dicis-zeta-Carotene. Reaction R09655.
(6) 9,9'-dicis-zeta-Carotene <=> 7,9,9'-tricis-Neurosporene. Reaction R09656.
(7) 7,9,9'-tricis-Neurosporene <=> 7,9,7',9'-tetracis-Lycopene. Reaction R09658.
(8) 7,9,7',9'-tetracis-Lycopene <=> Lycopene. Reaction R07512.
(9) From the product of step 2: 15-cis-Phytoene <=> all-trans-Phytofluene. 15-cis-Phytoene + Acceptor <=> all-trans-Phytofluene + Reduced acceptor (R09692, EC 1.3.99.30). Catalysed by phytoene desaturase (3,4-didehydrolycopene-forming): CLUP02_08750.
(10) all-trans-Phytofluene <=> all-trans-zeta-Carotene. all-trans-Phytofluene + Acceptor <=> all-trans-zeta-Carotene + Reduced acceptor (R04787, EC 1.3.99.30). Catalysed by phytoene desaturase (3,4-didehydrolycopene-forming): CLUP02_08750.
(11) all-trans-zeta-Carotene <=> all-trans-Neurosporene. all-trans-zeta-Carotene + Reduced acceptor + Oxygen <=> all-trans-Neurosporene + 2 H2O + Acceptor (R04798, EC 1.3.99.30). Catalysed by phytoene desaturase (3,4-didehydrolycopene-forming): CLUP02_08750.
(12) all-trans-Neurosporene <=> Lycopene. all-trans-Neurosporene + Reduced acceptor + Oxygen <=> Lycopene + Acceptor + 2 H2O (R04800, EC 1.3.99.30). Catalysed by phytoene desaturase (3,4-didehydrolycopene-forming): CLUP02_08750.

Leucine biosynthesis, 2-oxoisovalerate => 2-oxoisocaproate (module M00432, complete in this genome)
(1) 3-Methyl-2-oxobutanoic acid + Acetyl-CoA <=> alpha-Isopropylmalate. alpha-Isopropylmalate + CoA <=> Acetyl-CoA + 3-Methyl-2-oxobutanoic acid + H2O (R01213, EC 2.3.3.13). Catalysed by 2-isopropylmalate synthase: CLUP02_02307, CLUP02_09036.
(2) alpha-Isopropylmalate <=> (2R,3S)-3-Isopropylmalate. alpha-Isopropylmalate <=> 2-Isopropylmaleate + H2O (R03968, EC 4.2.1.33). Catalysed by 3-isopropylmalate dehydratase: CLUP02_17581. Then: (2R,3S)-3-Isopropylmalate <=> 2-Isopropylmaleate + H2O (R04001, EC 4.2.1.33). Catalysed by 3-isopropylmalate dehydratase: CLUP02_17581.
(3) (2R,3S)-3-Isopropylmalate => 4-Methyl-2-oxopentanoate. (2R,3S)-3-Isopropylmalate + NAD+ <=> (2S)-2-Isopropyl-3-oxosuccinate + NADH + H+ (R04426, EC 1.1.1.85). Catalysed by 3-isopropylmalate dehydrogenase: CLUP02_02299, CLUP02_06950. Then: 4-Methyl-2-oxopentanoate + CO2 <=> (2S)-2-Isopropyl-3-oxosuccinate (R01652). Non-enzymatic.

Neurosporaxanthin biosynthesis, fungi, lycopene => neurosporaxanthin (module M01042, complete in this genome)
(1) Lycopene <=> 3,4-Dehydrolycopene. Lycopene + Reduced acceptor + Oxygen <=> 3,4-Dehydrolycopene + Acceptor + H2O (R07518, EC 1.3.99.30). Catalysed by phytoene desaturase (3,4-didehydrolycopene-forming): CLUP02_08750.
(2) 3,4-Dehydrolycopene <=> Torulene (R10508, EC 5.5.1.19). Catalysed by 15-cis-phytoene synthase / lycopene beta-cyclase: CLUP02_08751.
(3) Torulene <=> 4'-Apo-beta,psi-caroten-4'-al. Torulene + Oxygen <=> 4'-Apo-beta,psi-caroten-4'-al + 3-Methyl-2-butenal (R09782, EC 1.13.11.59). Catalysed by torulene dioxygenase: CLUP02_17262.
(4) 4'-Apo-beta,psi-caroten-4'-al <=> Neurosporaxanthin. 4'-Apo-beta,psi-caroten-4'-al + NAD+ + H2O <=> Neurosporaxanthin + NADH + H+ (R09783, EC 1.2.1.82). Catalysed by beta-apo-4'-carotenal oxygenase: CLUP02_09323, CLUP02_10229.

Phenylalanine biosynthesis, chorismate => phenylpyruvate => phenylalanine (module M00024, complete in this genome)
(1) Chorismate <=> Prephenate (R01715, EC 5.4.99.5). Catalysed by chorismate mutase: CLUP02_17609.
(2) Prephenate <=> Phenylpyruvate. Prephenate <=> Phenylpyruvate + H2O + CO2 (R01373, EC 4.2.1.51, 4.2.1.91). Catalysed by cyclohexadienyl dehydratase: CLUP02_13230; prephenate dehydratase: CLUP02_03124.
(3) Phenylpyruvate <=> L-Phenylalanine. L-Phenylalanine + 2-Oxoglutarate <=> Phenylpyruvate + L-Glutamate (R00694, EC 2.6.1.1, 2.6.1.5, 2.6.1.57, 2.6.1.9). Catalysed by histidinol-phosphate aminotransferase: CLUP02_17512; aromatic amino acid aminotransferase I / 2-aminoadipate transaminase: CLUP02_05332, CLUP02_15557; aspartate aminotransferase, cytoplasmic: CLUP02_02929, CLUP02_06484, CLUP02_15372; aspartate aminotransferase, mitochondrial: CLUP02_00629.

Heme biosynthesis, plants and bacteria, glutamate => heme (module M00121, partly present)
(1) L-Glutamate <=> L-Glutamyl-tRNA(Glu). tRNA(Glu) + L-Glutamate + ATP <=> L-Glutamyl-tRNA(Glu) + Diphosphate + AMP (R05578, EC 6.1.1.17). Catalysed by glutamyl-tRNA synthetase: CLUP02_02617, CLUP02_07215.
(2) L-Glutamyl-tRNA(Glu) <=> (S)-4-Amino-5-oxopentanoate. Reaction R04109.
(3) (S)-4-Amino-5-oxopentanoate <=> 5-Aminolevulinate. 5-Aminolevulinate <=> (S)-4-Amino-5-oxopentanoate (R02272, EC 5.4.3.8). Catalysed by glutamate-1-semialdehyde 2,1-aminomutase: CLUP02_15355.
(4) 5-Aminolevulinate <=> Porphobilinogen. 2 5-Aminolevulinate <=> Porphobilinogen + 2 H2O (R00036, EC 4.2.1.24). Catalysed by porphobilinogen synthase: CLUP02_10305.
(5) Porphobilinogen <=> Hydroxymethylbilane. 4 Porphobilinogen + H2O <=> Hydroxymethylbilane + 4 Ammonia (R00084, EC 2.5.1.61). Catalysed by hydroxymethylbilane synthase: CLUP02_07798.
(6) Hydroxymethylbilane <=> Uroporphyrinogen III. Hydroxymethylbilane <=> Uroporphyrinogen III + H2O (R03165, EC 4.2.1.75). Catalysed by uroporphyrinogen-III synthase: CLUP02_06201.
(7) Uroporphyrinogen III <=> Coproporphyrinogen III. Uroporphyrinogen III <=> Coproporphyrinogen III + 4 CO2 (R03197, EC 4.1.1.37). Catalysed by uroporphyrinogen decarboxylase: CLUP02_06062.
(8) Coproporphyrinogen III <=> Protoporphyrinogen IX. Coproporphyrinogen III + Oxygen <=> Protoporphyrinogen IX + 2 CO2 + 2 H2O (R03220, EC 1.3.3.3). Catalysed by coproporphyrinogen III oxidase: CLUP02_00747.
(9) Protoporphyrinogen IX => Protoporphyrin. Reaction R03222 or R09489 or R12605.
(10) Protoporphyrin <=> Heme. Protoporphyrin + Fe2+ <=> Heme + 2 H+ (R00310, EC 4.98.1.1). Catalysed by protoporphyrin/coproporphyrin ferrochelatase: CLUP02_15298.

Photorespiration (module M00532, partly present)
(1) D-Ribulose 1,5-bisphosphate <=> 2-Phosphoglycolate + 3-Phospho-D-glycerate. Reaction R03140.
(2) 2-Phosphoglycolate <=> Glycolate. Reaction R01334.
(3) Glycolate + Oxygen <=> Glyoxylate + Hydrogen peroxide (R00475, EC 1.1.3.15). Catalysed by (S)-2-hydroxy-acid oxidase: CLUP02_16253.
(4) Hydrogen peroxide <=> Oxygen. 2 Hydrogen peroxide <=> Oxygen + 2 H2O (R00009, EC 1.11.1.6). Catalysed by catalase: CLUP02_03311, CLUP02_04116, CLUP02_04518, CLUP02_17054.
(5) From the product of step 3: Glyoxylate + L-Glutamate <=> 2-Oxoglutarate + Glycine. Glycine + 2-Oxoglutarate <=> Glyoxylate + L-Glutamate (R00372, EC 2.6.1.44). Catalysed by alanine-glyoxylate transaminase / serine-glyoxylate transaminase / serine-pyruvate transaminase: CLUP02_00859.
* Alternative to step 5: Glyoxylate => Glycine. L-Alanine + Glyoxylate <=> Pyruvate + Glycine (R00369, EC 2.6.1.44). Catalysed by alanine-glyoxylate transaminase / serine-glyoxylate transaminase / serine-pyruvate transaminase: CLUP02_00859.
(6) Glycine <=> L-Serine. 5,10-Methylenetetrahydrofolate + Glycine + H2O <=> Tetrahydrofolate + L-Serine (R00945, EC 2.1.2.1). Catalysed by glycine hydroxymethyltransferase: CLUP02_06253, CLUP02_17429.
(7) L-Serine + Glyoxylate <=> Hydroxypyruvate + Glycine (R00588, EC 2.6.1.45). Catalysed by alanine-glyoxylate transaminase / serine-glyoxylate transaminase / serine-pyruvate transaminase: CLUP02_00859.
(8) Hydroxypyruvate <=> D-Glycerate. D-Glycerate + NAD+ <=> Hydroxypyruvate + NADH + H+ (R01388, EC 1.1.1.26). Catalysed by glyoxylate reductase: CLUP02_05160, CLUP02_07007.
(9) D-Glycerate <=> 3-Phospho-D-glycerate. ATP + D-Glycerate <=> ADP + 3-Phospho-D-glycerate (R01514, EC 2.7.1.31). Catalysed by D-glycerate 3-kinase: CLUP02_06836, CLUP02_17371.
(10) From the product of step 7: Glycine <=> Ammonia. Glycine + Tetrahydrofolate + NAD+ <=> 5,10-Methylenetetrahydrofolate + Ammonia + CO2 + NADH + H+ (R01221, EC 1.4.1.27). Catalysed by glycine cleavage system P protein (glycine dehydrogenase): CLUP02_09265; dihydrolipoyl dehydrogenase: CLUP02_06189; glycine cleavage system T protein (aminomethyltransferase): CLUP02_12451; glycine cleavage system H protein: CLUP02_07797.

Siroheme biosynthesis, glutamyl-tRNA => siroheme (module M00846, partly present)
(1) L-Glutamyl-tRNA(Glu) <=> (S)-4-Amino-5-oxopentanoate. Reaction R04109.
(2) (S)-4-Amino-5-oxopentanoate <=> 5-Aminolevulinate. Reaction R02272 (CLUP02_15355), as in step 3 of module M00121.
(3) 5-Aminolevulinate <=> Porphobilinogen. Reaction R00036 (CLUP02_10305), as in step 4 of module M00121.
(4) Porphobilinogen <=> Hydroxymethylbilane. Reaction R00084 (CLUP02_07798), as in step 5 of module M00121.
(5) Hydroxymethylbilane <=> Uroporphyrinogen III. Reaction R03165 (CLUP02_06201), as in step 6 of module M00121.
(6) Uroporphyrinogen III <=> Precorrin 2. 2 S-Adenosyl-L-methionine + Uroporphyrinogen III <=> 2 S-Adenosyl-L-homocysteine + Precorrin 2 (R03194, EC 2.1.1.107). Catalysed by uroporphyrin-III C-methyltransferase: CLUP02_09314.
(7) Precorrin 2 <=> Sirohydrochlorin. Precorrin 2 + NAD+ <=> Sirohydrochlorin + NADH + H+ (R03947, EC 1.3.1.76). Catalysed by precorrin-2 dehydrogenase / sirohydrochlorin ferrochelatase: CLUP02_15823.
(8) Sirohydrochlorin <=> Siroheme. Siroheme + 2 H+ <=> Fe2+ + Sirohydrochlorin (R02864, EC 4.99.1.4). Catalysed by precorrin-2 dehydrogenase / sirohydrochlorin ferrochelatase: CLUP02_15823.

Valine/isoleucine biosynthesis, pyruvate => valine / 2-oxobutanoate => isoleucine (module M00019, partly present)
(1) Pyruvate <=> (S)-2-Acetolactate. (S)-2-Acetolactate + CO2 <=> 2 Pyruvate (R00226, EC 2.2.1.6). Catalysed by acetolactate synthase I/II/III large subunit: CLUP02_12028; acetolactate synthase I/III small subunit: CLUP02_01163.
(2) (S)-2-Acetolactate <=> 3-Hydroxy-3-methyl-2-oxobutanoic acid. Reaction R05071.
(3) 3-Hydroxy-3-methyl-2-oxobutanoic acid <=> (R)-2,3-Dihydroxy-3-methylbutanoate. Reaction R04440.
(4) (R)-2,3-Dihydroxy-3-methylbutanoate <=> 3-Methyl-2-oxobutanoic acid. (R)-2,3-Dihydroxy-3-methylbutanoate <=> 3-Methyl-2-oxobutanoic acid + H2O (R04441, EC 4.2.1.9). Catalysed by dihydroxy-acid dehydratase: CLUP02_02415, CLUP02_09860.
(5) 3-Methyl-2-oxobutanoic acid <=> L-Valine. L-Valine + 2-Oxoglutarate <=> 3-Methyl-2-oxobutanoic acid + L-Glutamate (R01214, EC 2.6.1.42). Catalysed by branched-chain amino acid aminotransferase: CLUP02_02301, CLUP02_11335, CLUP02_11604, CLUP02_16410.
(6) New starting compound: 2-Oxobutanoate <=> (S)-2-Aceto-2-hydroxybutanoate. Pyruvate + 2-Oxobutanoate <=> (S)-2-Aceto-2-hydroxybutanoate + CO2 (R08648, EC 2.2.1.6). Catalysed by acetolactate synthase I/II/III large subunit: CLUP02_12028; acetolactate synthase I/III small subunit: CLUP02_01163.
(7) (S)-2-Aceto-2-hydroxybutanoate <=> (R)-3-Hydroxy-3-methyl-2-oxopentanoate. Reaction R05069.
(8) (R)-3-Hydroxy-3-methyl-2-oxopentanoate <=> (R)-2,3-Dihydroxy-3-methylpentanoate. Reaction R05068.
(9) (R)-2,3-Dihydroxy-3-methylpentanoate <=> (S)-3-Methyl-2-oxopentanoic acid. (R)-2,3-Dihydroxy-3-methylpentanoate <=> (S)-3-Methyl-2-oxopentanoic acid + H2O (R05070, EC 4.2.1.9). Catalysed by dihydroxy-acid dehydratase: CLUP02_02415, CLUP02_09860.
(10) (S)-3-Methyl-2-oxopentanoic acid <=> L-Isoleucine. L-Isoleucine + 2-Oxoglutarate <=> (S)-3-Methyl-2-oxopentanoic acid + L-Glutamate (R02199, EC 2.6.1.42). Catalysed by branched-chain amino acid aminotransferase: CLUP02_02301, CLUP02_11335, CLUP02_11604, CLUP02_16410.

C5 isoprenoid biosynthesis, mevalonate pathway (module M00095, partly present)
(1) Acetyl-CoA <=> Acetoacetyl-CoA. 2 Acetyl-CoA <=> CoA + Acetoacetyl-CoA (R00238, EC 2.3.1.16, 2.3.1.9). Catalysed by acetyl-CoA C-acetyltransferase: CLUP02_13638, CLUP02_15094; acetyl-CoA acyltransferase 1: CLUP02_15894, CLUP02_16388, CLUP02_17122.
(2) Acetoacetyl-CoA + Acetyl-CoA <=> (S)-3-Hydroxy-3-methylglutaryl-CoA. (S)-3-Hydroxy-3-methylglutaryl-CoA + CoA <=> Acetyl-CoA + H2O + Acetoacetyl-CoA (R01978, EC 2.3.3.10). Catalysed by hydroxymethylglutaryl-CoA synthase: CLUP02_16489.
(3) (S)-3-Hydroxy-3-methylglutaryl-CoA <=> (R)-Mevalonate. (R)-Mevalonate + CoA + 2 NADP+ <=> (S)-3-Hydroxy-3-methylglutaryl-CoA + 2 NADPH + 2 H+ (R02082, EC 1.1.1.34). Catalysed by hydroxymethylglutaryl-CoA reductase (NADPH): CLUP02_13165.
(4) (R)-Mevalonate <=> (R)-5-Phosphomevalonate. ATP + (R)-Mevalonate <=> ADP + (R)-5-Phosphomevalonate (R02245, EC 2.7.1.36). Catalysed by mevalonate kinase: CLUP02_07698.
(5) (R)-5-Phosphomevalonate <=> (R)-5-Diphosphomevalonate. ATP + (R)-5-Phosphomevalonate <=> ADP + (R)-5-Diphosphomevalonate (R03245, EC 2.7.4.2). Catalysed by phosphomevalonate kinase: CLUP02_15335.
(6) (R)-5-Diphosphomevalonate <=> Isopentenyl diphosphate. ATP + (R)-5-Diphosphomevalonate <=> ADP + Orthophosphate + Isopentenyl diphosphate + CO2 (R01121, EC 4.1.1.33). Catalysed by diphosphomevalonate decarboxylase: CLUP02_16117.
(7) Isopentenyl diphosphate <=> Dimethylallyl diphosphate. Reaction R01123.

Riboflavin biosynthesis, plants and bacteria, GTP => riboflavin/FMN/FAD (module M00125, partly present)
(1) GTP <=> 2,5-Diamino-6-(5-phospho-D-ribosylamino)pyrimidin-4(3H)-one. GTP + 4 H2O <=> Formate + 2,5-Diamino-6-(5-phospho-D-ribosylamino)pyrimidin-4(3H)-one + 2 Orthophosphate (R00425, EC 3.5.4.25). Catalysed by GTP cyclohydrolase II: CLUP02_11203.
(2) 2,5-Diamino-6-(5-phospho-D-ribosylamino)pyrimidin-4(3H)-one <=> 5-Amino-6-(5'-phosphoribosylamino)uracil. Reaction R03459.
(3) 5-Amino-6-(5'-phosphoribosylamino)uracil <=> 5-Amino-6-(5'-phospho-D-ribitylamino)uracil. Reaction R03458.
(4) 5-Amino-6-(5'-phospho-D-ribitylamino)uracil <=> 5-Amino-6-(1-D-ribitylamino)uracil. Reaction R07280.
(5) New starting compound: D-Ribulose 5-phosphate <=> L-3,4-Dihydroxybutan-2-one 4-phosphate. D-Ribulose 5-phosphate <=> L-3,4-Dihydroxybutan-2-one 4-phosphate + Formate (R07281, EC 4.1.99.12). Catalysed by 3,4-dihydroxy 2-butanone 4-phosphate synthase: CLUP02_00458.
(6) 5-Amino-6-(1-D-ribitylamino)uracil + L-3,4-Dihydroxybutan-2-one 4-phosphate <=> 6,7-Dimethyl-8-(D-ribityl)lumazine. 5-Amino-6-(1-D-ribitylamino)uracil + L-3,4-Dihydroxybutan-2-one 4-phosphate <=> 6,7-Dimethyl-8-(D-ribityl)lumazine + 2 H2O + Orthophosphate (R04457, EC 2.5.1.78). Catalysed by 6,7-dimethyl-8-ribityllumazine synthase: CLUP02_12483.
(7) 6,7-Dimethyl-8-(D-ribityl)lumazine <=> Riboflavin. 2 6,7-Dimethyl-8-(D-ribityl)lumazine <=> Riboflavin + 5-Amino-6-(1-D-ribitylamino)uracil (R00066, EC 2.5.1.9). Catalysed by riboflavin synthase: CLUP02_12400.
(8) Riboflavin <=> FMN. ATP + Riboflavin <=> ADP + FMN (R00549, EC 2.7.1.26). Catalysed by riboflavin kinase: CLUP02_00434.
(9) FMN <=> FAD. Reaction R00161.

Pantothenate biosynthesis, valine/L-aspartate => pantothenate (module M00119, partly present)
(1) L-Valine <=> 3-Methyl-2-oxobutanoic acid. Reaction R01214 (CLUP02_02301, CLUP02_11335, CLUP02_11604, CLUP02_16410), as in step 5 of module M00019.
(2) 3-Methyl-2-oxobutanoic acid <=> 2-Dehydropantoate. 5,10-Methylenetetrahydrofolate + 3-Methyl-2-oxobutanoic acid + H2O <=> Tetrahydrofolate + 2-Dehydropantoate (R01226, EC 2.1.2.11). Catalysed by 3-methyl-2-oxobutanoate hydroxymethyltransferase: CLUP02_16440.
(3) 2-Dehydropantoate <=> (R)-Pantoate. (R)-Pantoate + NADP+ <=> 2-Dehydropantoate + NADPH + H+ (R02472, EC 1.1.1.169). Catalysed by 2-dehydropantoate 2-reductase: CLUP02_02986.
(4) New starting compound: L-Aspartate <=> beta-Alanine. L-Aspartate <=> beta-Alanine + CO2 (R00489, EC 4.1.1.15). Catalysed by glutamate decarboxylase: CLUP02_01898, CLUP02_08909.
(5) (R)-Pantoate + beta-Alanine <=> Pantothenate. ATP + (R)-Pantoate + beta-Alanine <=> AMP + Diphosphate + Pantothenate (R02473, EC 6.3.2.1). Catalysed by pantoate--beta-alanine ligase: CLUP02_15542.

Ornithine-ammonia cycle (module M00978, partly present)
(1) Ammonia <=> L-Glutamine. ATP + L-Glutamate + Ammonia <=> ADP + Orthophosphate + L-Glutamine (R00253, EC 6.3.1.2). Catalysed by glutamine synthetase: CLUP02_09413, CLUP02_10933.
(2) L-Glutamine <=> Carbamoyl phosphate. 2 ATP + L-Glutamine + HCO3- + H2O <=> 2 ADP + Orthophosphate + L-Glutamate + Carbamoyl phosphate (R00575, EC 6.3.5.5). Catalysed by carbamoyl-phosphate synthase large subunit: CLUP02_05557; carbamoyl-phosphate synthase small subunit: CLUP02_15069; carbamoyl-phosphate synthase / aspartate carbamoyltransferase: CLUP02_17471.
